# Exopolysaccharide biosynthesis - Brachyspira hyodysenteriae JR80
KEGG pathway bhyj00543
Organism: Brachyspira hyodysenteriae JR80 (Prokaryotes > Bacteria > Spirochaetota > Brachyspira)
The steps and any description are KEGG's general ones. This genome's genes are matched to them by orthology.
Only part of this genome's gene assignments is listed here.
Class: Metabolism > Glycan biosynthesis and metabolism

Genes:
epsC (JR80WH_000301): serine O-acetyltransferase [K00640; EC 2.3.1.30]
JR80WH_000825: MBOAT family protein [K19294]
